One subsystem of ecModel (SysBioChalmers/EnzymeConstrained_humanModels), a genome-scale metabolic model of Homo sapiens: 332 reactions and 2 genes (part 2 of 2).

reaction | equation | compartment | EC | gene rule | PMID
(No1) | 0.0057438 prot_P50416 [extracellular] + pmet_HMR_2660 [cytosol] -> cis-vaccenoyl-CoA [cytosol] + L-carnitine [cytosol] | several | - | CPT1A | -
(reversible) (arm) | L-carnitine + oleoyl-CoA -> pmet_HMR_2663_REV | cytosol | - | CPT1A or CPT1B | -
(reversible) (No1) | 0.0057438 prot_P50416 [extracellular] + pmet_HMR_2663_REV [cytosol] -> CoA [cytosol] + L-oleoylcarnitine [cytosol] | several | - | CPT1A | -
(arm) | CoA + L-oleoylcarnitine -> pmet_HMR_2663 | cytosol | - | CPT1A or CPT1B | -
(No1) | 0.0057438 prot_P50416 [extracellular] + pmet_HMR_2663 [cytosol] -> L-carnitine [cytosol] + oleoyl-CoA [cytosol] | several | - | CPT1A | -
(reversible) (arm) | L-carnitine + nonadecanoyl-CoA -> pmet_HMR_2675_REV | cytosol | - | CPT1A or CPT1B | -
(reversible) (No1) | 0.0057438 prot_P50416 [extracellular] + pmet_HMR_2675_REV [cytosol] -> CoA [cytosol] + nonadecanoylcarnitine [cytosol] | several | - | CPT1A | -
(arm) | CoA + nonadecanoylcarnitine -> pmet_HMR_2675 | cytosol | - | CPT1A or CPT1B | -
(No1) | 0.0057438 prot_P50416 [extracellular] + pmet_HMR_2675 [cytosol] -> L-carnitine [cytosol] + nonadecanoyl-CoA [cytosol] | several | - | CPT1A | -
(reversible) (arm) | eicosanoyl-CoA + L-carnitine -> pmet_HMR_2678_REV | cytosol | - | CPT1A or CPT1B | -
(reversible) (No1) | 0.0057438 prot_P50416 [extracellular] + pmet_HMR_2678_REV [cytosol] -> CoA [cytosol] + eicosanoylcarnitine [cytosol] | several | - | CPT1A | -
(arm) | CoA + eicosanoylcarnitine -> pmet_HMR_2678 | cytosol | - | CPT1A or CPT1B | -
(No1) | 0.0057438 prot_P50416 [extracellular] + pmet_HMR_2678 [cytosol] -> eicosanoyl-CoA [cytosol] + L-carnitine [cytosol] | several | - | CPT1A | -
(reversible) (arm) | heneicosanoyl-CoA + L-carnitine -> pmet_HMR_2699_REV | cytosol | - | CPT1A or CPT1B | -
(reversible) (No1) | 0.0057438 prot_P50416 [extracellular] + pmet_HMR_2699_REV [cytosol] -> CoA [cytosol] + heneicosanoylcarnitine [cytosol] | several | - | CPT1A | -
(arm) | CoA + heneicosanoylcarnitine -> pmet_HMR_2699 | cytosol | - | CPT1A or CPT1B | -
(No1) | 0.0057438 prot_P50416 [extracellular] + pmet_HMR_2699 [cytosol] -> heneicosanoyl-CoA [cytosol] + L-carnitine [cytosol] | several | - | CPT1A | -
(reversible) (arm) | docosanoyl-CoA + L-carnitine -> pmet_HMR_2702_REV | cytosol | - | CPT1A or CPT1B | -
(reversible) (No1) | 0.0057438 prot_P50416 [extracellular] + pmet_HMR_2702_REV [cytosol] -> CoA [cytosol] + docosanoylcarnitine [cytosol] | several | - | CPT1A | -
(arm) | CoA + docosanoylcarnitine -> pmet_HMR_2702 | cytosol | - | CPT1A or CPT1B | -
(No1) | 0.0057438 prot_P50416 [extracellular] + pmet_HMR_2702 [cytosol] -> docosanoyl-CoA [cytosol] + L-carnitine [cytosol] | several | - | CPT1A | -
(reversible) (arm) | L-carnitine + linolenoyl-CoA -> pmet_HMR_2711_REV | cytosol | - | CPT1A or CPT1B | -
(reversible) (No1) | 0.0057438 prot_P50416 [extracellular] + pmet_HMR_2711_REV [cytosol] -> CoA [cytosol] + octadecatrienoylcarnitine [cytosol] | several | - | CPT1A | -
(arm) | CoA + octadecatrienoylcarnitine -> pmet_HMR_2711 | cytosol | - | CPT1A or CPT1B | -
(No1) | 0.0057438 prot_P50416 [extracellular] + pmet_HMR_2711 [cytosol] -> L-carnitine [cytosol] + linolenoyl-CoA [cytosol] | several | - | CPT1A | -
(reversible) (arm) | L-carnitine + linoleoyl-CoA -> pmet_HMR_2742_REV | cytosol | - | CPT1A or CPT1B | -
(reversible) (No1) | 0.0057438 prot_P50416 [extracellular] + pmet_HMR_2742_REV [cytosol] -> CoA [cytosol] + linoleic-carnitine [cytosol] | several | - | CPT1A | -
(arm) | CoA + linoleic-carnitine -> pmet_HMR_2742 | cytosol | - | CPT1A or CPT1B | -
(No1) | 0.0057438 prot_P50416 [extracellular] + pmet_HMR_2742 [cytosol] -> L-carnitine [cytosol] + linoleoyl-CoA [cytosol] | several | - | CPT1A | -
(reversible) (arm) | gamma-linolenoyl-CoA + L-carnitine -> pmet_HMR_2746_REV | cytosol | - | CPT1A or CPT1B | -
(reversible) (No1) | 0.0057438 prot_P50416 [extracellular] + pmet_HMR_2746_REV [cytosol] -> CoA [cytosol] + gamma-linolenoylcarnitine [cytosol] | several | - | CPT1A | -
(arm) | CoA + gamma-linolenoylcarnitine -> pmet_HMR_2746 | cytosol | - | CPT1A or CPT1B | -
(No1) | 0.0057438 prot_P50416 [extracellular] + pmet_HMR_2746 [cytosol] -> gamma-linolenoyl-CoA [cytosol] + L-carnitine [cytosol] | several | - | CPT1A | -
(reversible) (arm) | dihomo-gamma-linolenoyl-CoA + L-carnitine -> pmet_HMR_2752_REV | cytosol | - | CPT1A or CPT1B | -
(reversible) (No1) | 0.0057438 prot_P50416 [extracellular] + pmet_HMR_2752_REV [cytosol] -> CoA [cytosol] + eicosatrienoylcarnitine [cytosol] | several | - | CPT1A | -
(arm) | CoA + eicosatrienoylcarnitine -> pmet_HMR_2752 | cytosol | - | CPT1A or CPT1B | -
(No1) | 0.0057438 prot_P50416 [extracellular] + pmet_HMR_2752 [cytosol] -> dihomo-gamma-linolenoyl-CoA [cytosol] + L-carnitine [cytosol] | several | - | CPT1A | -
(reversible) (arm) | arachidonyl-CoA + L-carnitine -> pmet_HMR_2755_REV | cytosol | - | CPT1A or CPT1B | -
(reversible) (No1) | 0.0057438 prot_P50416 [extracellular] + pmet_HMR_2755_REV [cytosol] -> arachidonyl-carnitine [cytosol] + CoA [cytosol] | several | - | CPT1A | -
(arm) | arachidonyl-carnitine + CoA -> pmet_HMR_2755 | cytosol | - | CPT1A or CPT1B | -
(No1) | 0.0057438 prot_P50416 [extracellular] + pmet_HMR_2755 [cytosol] -> arachidonyl-CoA [cytosol] + L-carnitine [cytosol] | several | - | CPT1A | -
(reversible) (arm) | L-carnitine + octanoyl-CoA -> pmet_HMR_3032_REV | cytosol | - | CPT1A or CPT1B | -
(reversible) (No1) | 0.0057438 prot_P50416 [extracellular] + pmet_HMR_3032_REV [cytosol] -> CoA [cytosol] + L-octanoylcarnitine [cytosol] | several | - | CPT1A | -
(arm) | CoA + L-octanoylcarnitine -> pmet_HMR_3032 | cytosol | - | CPT1A or CPT1B | -
(No1) | 0.0057438 prot_P50416 [extracellular] + pmet_HMR_3032 [cytosol] -> L-carnitine [cytosol] + octanoyl-CoA [cytosol] | several | - | CPT1A | -
(No2) | 0.0057438 prot_Q92523 [extracellular] + pmet_HMR_3032 [cytosol] -> L-carnitine [cytosol] + octanoyl-CoA [cytosol] | several | - | CPT1B | -
(reversible) (No2) | 0.0057438 prot_Q92523 [extracellular] + pmet_HMR_3032_REV [cytosol] -> CoA [cytosol] + L-octanoylcarnitine [cytosol] | several | - | CPT1B | -
(No2) | 0.0057438 prot_Q92523 [extracellular] + pmet_HMR_2755 [cytosol] -> arachidonyl-CoA [cytosol] + L-carnitine [cytosol] | several | - | CPT1B | -
(reversible) (No2) | 0.0057438 prot_Q92523 [extracellular] + pmet_HMR_2755_REV [cytosol] -> arachidonyl-carnitine [cytosol] + CoA [cytosol] | several | - | CPT1B | -
(No2) | 0.0057438 prot_Q92523 [extracellular] + pmet_HMR_2752 [cytosol] -> dihomo-gamma-linolenoyl-CoA [cytosol] + L-carnitine [cytosol] | several | - | CPT1B | -
(reversible) (No2) | 0.0057438 prot_Q92523 [extracellular] + pmet_HMR_2752_REV [cytosol] -> CoA [cytosol] + eicosatrienoylcarnitine [cytosol] | several | - | CPT1B | -
(No2) | 0.0057438 prot_Q92523 [extracellular] + pmet_HMR_2746 [cytosol] -> gamma-linolenoyl-CoA [cytosol] + L-carnitine [cytosol] | several | - | CPT1B | -
(reversible) (No2) | 0.0057438 prot_Q92523 [extracellular] + pmet_HMR_2746_REV [cytosol] -> CoA [cytosol] + gamma-linolenoylcarnitine [cytosol] | several | - | CPT1B | -
(No2) | 0.0057438 prot_Q92523 [extracellular] + pmet_HMR_2742 [cytosol] -> L-carnitine [cytosol] + linoleoyl-CoA [cytosol] | several | - | CPT1B | -
(reversible) (No2) | 0.0057438 prot_Q92523 [extracellular] + pmet_HMR_2742_REV [cytosol] -> CoA [cytosol] + linoleic-carnitine [cytosol] | several | - | CPT1B | -
(No2) | 0.0057438 prot_Q92523 [extracellular] + pmet_HMR_2711 [cytosol] -> L-carnitine [cytosol] + linolenoyl-CoA [cytosol] | several | - | CPT1B | -
(reversible) (No2) | 0.0057438 prot_Q92523 [extracellular] + pmet_HMR_2711_REV [cytosol] -> CoA [cytosol] + octadecatrienoylcarnitine [cytosol] | several | - | CPT1B | -
(No2) | 0.0057438 prot_Q92523 [extracellular] + pmet_HMR_2702 [cytosol] -> docosanoyl-CoA [cytosol] + L-carnitine [cytosol] | several | - | CPT1B | -
(reversible) (No2) | 0.0057438 prot_Q92523 [extracellular] + pmet_HMR_2702_REV [cytosol] -> CoA [cytosol] + docosanoylcarnitine [cytosol] | several | - | CPT1B | -
(No2) | 0.0057438 prot_Q92523 [extracellular] + pmet_HMR_2699 [cytosol] -> heneicosanoyl-CoA [cytosol] + L-carnitine [cytosol] | several | - | CPT1B | -
(reversible) (No2) | 0.0057438 prot_Q92523 [extracellular] + pmet_HMR_2699_REV [cytosol] -> CoA [cytosol] + heneicosanoylcarnitine [cytosol] | several | - | CPT1B | -
(No2) | 0.0057438 prot_Q92523 [extracellular] + pmet_HMR_2678 [cytosol] -> eicosanoyl-CoA [cytosol] + L-carnitine [cytosol] | several | - | CPT1B | -
(reversible) (No2) | 0.0057438 prot_Q92523 [extracellular] + pmet_HMR_2678_REV [cytosol] -> CoA [cytosol] + eicosanoylcarnitine [cytosol] | several | - | CPT1B | -
(No2) | 0.0057438 prot_Q92523 [extracellular] + pmet_HMR_2675 [cytosol] -> L-carnitine [cytosol] + nonadecanoyl-CoA [cytosol] | several | - | CPT1B | -
(reversible) (No2) | 0.0057438 prot_Q92523 [extracellular] + pmet_HMR_2675_REV [cytosol] -> CoA [cytosol] + nonadecanoylcarnitine [cytosol] | several | - | CPT1B | -
(No2) | 0.0057438 prot_Q92523 [extracellular] + pmet_HMR_2663 [cytosol] -> L-carnitine [cytosol] + oleoyl-CoA [cytosol] | several | - | CPT1B | -
(reversible) (No2) | 0.0057438 prot_Q92523 [extracellular] + pmet_HMR_2663_REV [cytosol] -> CoA [cytosol] + L-oleoylcarnitine [cytosol] | several | - | CPT1B | -
(No2) | 0.0057438 prot_Q92523 [extracellular] + pmet_HMR_2660 [cytosol] -> cis-vaccenoyl-CoA [cytosol] + L-carnitine [cytosol] | several | - | CPT1B | -
(reversible) (No2) | 0.0057438 prot_Q92523 [extracellular] + pmet_HMR_2660_REV [cytosol] -> CoA [cytosol] + octadecenoylcarnitine(7) [cytosol] | several | - | CPT1B | -
(No2) | 0.0057438 prot_Q92523 [extracellular] + pmet_HMR_2654 [cytosol] -> L-carnitine [cytosol] + stearoyl-CoA [cytosol] | several | - | CPT1B | -
(reversible) (No2) | 0.0057438 prot_Q92523 [extracellular] + pmet_HMR_2654_REV [cytosol] -> CoA [cytosol] + stearoylcarnitine [cytosol] | several | - | CPT1B | -
(No2) | 0.0057438 prot_Q92523 [extracellular] + pmet_HMR_2642 [cytosol] -> heptadecanoyl-CoA [cytosol] + L-carnitine [cytosol] | several | - | CPT1B | -
(reversible) (No2) | 0.0057438 prot_Q92523 [extracellular] + pmet_HMR_2642_REV [cytosol] -> CoA [cytosol] + heptadecanoylcarnitine [cytosol] | several | - | CPT1B | -
(No2) | 0.0057438 prot_Q92523 [extracellular] + pmet_HMR_2636 [cytosol] -> L-carnitine [cytosol] + palmitoleoyl-CoA [cytosol] | several | - | CPT1B | -
(reversible) (No2) | 0.0057438 prot_Q92523 [extracellular] + pmet_HMR_2636_REV [cytosol] -> CoA [cytosol] + palmitoleoyl-carnitine [cytosol] | several | - | CPT1B | -
(No2) | 0.0057438 prot_Q92523 [extracellular] + pmet_HMR_2626 [cytosol] -> L-carnitine [cytosol] + palmitoyl-CoA [cytosol] | several | - | CPT1B | -
(reversible) (No2) | 0.0057438 prot_Q92523 [extracellular] + pmet_HMR_2626_REV [cytosol] -> CoA [cytosol] + L-palmitoylcarnitine [cytosol] | several | - | CPT1B | -
(No2) | 0.0057438 prot_Q92523 [extracellular] + pmet_HMR_2623 [cytosol] -> L-carnitine [cytosol] + pentadecanoyl-CoA [cytosol] | several | - | CPT1B | -
(reversible) (No2) | 0.0057438 prot_Q92523 [extracellular] + pmet_HMR_2623_REV [cytosol] -> CoA [cytosol] + pentadecanoylcarnitine [cytosol] | several | - | CPT1B | -
(No2) | 0.0057438 prot_Q92523 [extracellular] + pmet_HMR_2608 [cytosol] -> L-carnitine [cytosol] + myristoyl-CoA [cytosol] | several | - | CPT1B | -
(reversible) (No2) | 0.0057438 prot_Q92523 [extracellular] + pmet_HMR_2608_REV [cytosol] -> CoA [cytosol] + tetradecanoylcarnitine [cytosol] | several | - | CPT1B | -
(No2) | 0.0057438 prot_Q92523 [extracellular] + pmet_HMR_2605 [cytosol] -> L-carnitine [cytosol] + tridecanoyl-CoA [cytosol] | several | - | CPT1B | -
(reversible) (No2) | 0.0057438 prot_Q92523 [extracellular] + pmet_HMR_2605_REV [cytosol] -> CoA [cytosol] + tridecanoylcarnitine [cytosol] | several | - | CPT1B | -
(No2) | 0.0057438 prot_Q92523 [extracellular] + pmet_HMR_2602 [cytosol] -> lauroyl-CoA [cytosol] + L-carnitine [cytosol] | several | - | CPT1B | -
(reversible) (No2) | 0.0057438 prot_Q92523 [extracellular] + pmet_HMR_2602_REV [cytosol] -> CoA [cytosol] + dodecanoylcarnitine [cytosol] | several | - | CPT1B | -
(No2) | 0.0057438 prot_Q92523 [extracellular] + pmet_HMR_2599 [cytosol] -> L-carnitine [cytosol] + malonyl-CoA [cytosol] | several | - | CPT1B | -
(reversible) (No2) | 0.0057438 prot_Q92523 [extracellular] + pmet_HMR_2599_REV [cytosol] -> CoA [cytosol] + malonyl-carnitin [cytosol] | several | - | CPT1B | -
(No2) | 0.0057438 prot_Q92523 [extracellular] + pmet_HMR_2594 [cytosol] -> L-carnitine [cytosol] + propanoyl-CoA [cytosol] | several | - | CPT1B | -
(reversible) (No2) | 0.0057438 prot_Q92523 [extracellular] + pmet_HMR_2594_REV [cytosol] -> CoA [cytosol] + O-propanoylcarnitine [cytosol] | several | - | CPT1B | -
(No2) | 0.0057438 prot_Q92523 [extracellular] + pmet_HMR_2591 [cytosol] -> acetyl-CoA [cytosol] + L-carnitine [cytosol] | several | - | CPT1B | -
(reversible) (No2) | 0.0057438 prot_Q92523 [extracellular] + pmet_HMR_2591_REV [cytosol] -> CoA [cytosol] + O-acetylcarnitine [cytosol] | several | - | CPT1B | -
(reversible) (No2) | 0.0057438 prot_Q92523 [extracellular] + pmet_HMR_2877_REV [cytosol] -> 12,15,18,21-tetracosatetraenoyl-CoA [cytosol] + L-carnitine [cytosol] | several | - | CPT1B | -
(No2) | 0.0057438 prot_Q92523 [extracellular] + pmet_HMR_2877 [cytosol] -> 12,15,18,21-tetracosatetraenoylcarnitine [cytosol] + CoA [cytosol] | several | - | CPT1B | -
(reversible) (No2) | 0.0057438 prot_Q92523 [extracellular] + pmet_HMR_2774_REV [cytosol] -> 10,13,16-docosatrienoyl-CoA [cytosol] + L-carnitine [cytosol] | several | - | CPT1B | -
(No2) | 0.0057438 prot_Q92523 [extracellular] + pmet_HMR_2774 [cytosol] -> 10,13,16-docosatrienoylcarnitine [cytosol] + CoA [cytosol] | several | - | CPT1B | -
(reversible) (No2) | 0.0057438 prot_Q92523 [extracellular] + pmet_HMR_2771_REV [cytosol] -> (13Z,16Z)-docosadienoyl-CoA [cytosol] + L-carnitine [cytosol] | several | - | CPT1B | -
(No2) | 0.0057438 prot_Q92523 [extracellular] + pmet_HMR_2771 [cytosol] -> (13Z,16Z)-docosadienoylcarnitine [cytosol] + CoA [cytosol] + H+ [cytosol] | several | - | CPT1B | -
(reversible) (No2) | 0.0057438 prot_Q92523 [extracellular] + pmet_HMR_2768_REV [cytosol] -> (11Z,14Z)-eicosadienoyl-CoA [cytosol] + L-carnitine [cytosol] | several | - | CPT1B | -
(No2) | 0.0057438 prot_Q92523 [extracellular] + pmet_HMR_2768 [cytosol] -> CoA [cytosol] + eicosadienoylcarnitine [cytosol] | several | - | CPT1B | -
(reversible) (No2) | 0.0057438 prot_Q92523 [extracellular] + pmet_HMR_2762_REV [cytosol] -> (4Z,7Z,10Z,13Z,16Z)-docosapentaenoyl-CoA [cytosol] + L-carnitine [cytosol] | several | - | CPT1B | -
(No2) | 0.0057438 prot_Q92523 [extracellular] + pmet_HMR_2762 [cytosol] -> (4Z,7Z,10Z,13Z,16Z)-docosapentaenoylcarnitine [cytosol] + CoA [cytosol] | several | - | CPT1B | -
(reversible) (No2) | 0.0057438 prot_Q92523 [extracellular] + pmet_HMR_2759_REV [cytosol] -> (7Z,10Z,13Z,16Z)-docosatetraenoyl-CoA [cytosol] + L-carnitine [cytosol] | several | - | CPT1B | -
(No2) | 0.0057438 prot_Q92523 [extracellular] + pmet_HMR_2759 [cytosol] -> CoA [cytosol] + ocosatetraenoylcarnitine [cytosol] | several | - | CPT1B | -
(reversible) (No2) | 0.0057438 prot_Q92523 [extracellular] + pmet_HMR_2739_REV [cytosol] -> 10,13,16,19-docosatetraenoyl-CoA [cytosol] + L-carnitine [cytosol] | several | - | CPT1B | -
(No2) | 0.0057438 prot_Q92523 [extracellular] + pmet_HMR_2739 [cytosol] -> 10,13,16,19-docosatetraenoylcarnitine [cytosol] + CoA [cytosol] | several | - | CPT1B | -
(reversible) (No2) | 0.0057438 prot_Q92523 [extracellular] + pmet_HMR_2736_REV [cytosol] -> 13,16,19-docosatrienoyl-CoA [cytosol] + L-carnitine [cytosol] | several | - | CPT1B | -
(No2) | 0.0057438 prot_Q92523 [extracellular] + pmet_HMR_2736 [cytosol] -> 13,16,19-docosatrienoylcarnitine [cytosol] + CoA [cytosol] | several | - | CPT1B | -
(reversible) (No2) | 0.0057438 prot_Q92523 [extracellular] + pmet_HMR_2733_REV [cytosol] -> (11Z,14Z,17Z)-eicosatrienoyl-CoA [cytosol] + L-carnitine [cytosol] | several | - | CPT1B | -
(No2) | 0.0057438 prot_Q92523 [extracellular] + pmet_HMR_2733 [cytosol] -> (11Z,14Z,17Z)-eicosatrienoylcarnitine [cytosol] + CoA [cytosol] | several | - | CPT1B | -
(reversible) (No2) | 0.0057438 prot_Q92523 [extracellular] + pmet_HMR_2730_REV [cytosol] -> (4Z,7Z,10Z,13Z,16Z,19Z)-docosahexaenoyl-CoA [cytosol] + L-carnitine [cytosol] | several | - | CPT1B | -
(No2) | 0.0057438 prot_Q92523 [extracellular] + pmet_HMR_2730 [cytosol] -> CoA [cytosol] + docosahexaenoylcarnitine [cytosol] | several | - | CPT1B | -
(reversible) (No2) | 0.0057438 prot_Q92523 [extracellular] + pmet_HMR_2726_REV [cytosol] -> (7Z,10Z,13Z,16Z,19Z)-docosapentaenoyl-CoA [cytosol] + L-carnitine [cytosol] | several | - | CPT1B | -
(No2) | 0.0057438 prot_Q92523 [extracellular] + pmet_HMR_2726 [cytosol] -> (7Z,10Z,13Z,16Z,19Z)-docosapentaenoylcarnitine [cytosol] + CoA [cytosol] | several | - | CPT1B | -
(reversible) (No2) | 0.0057438 prot_Q92523 [extracellular] + pmet_HMR_2720_REV [cytosol] -> (5Z,8Z,11Z,14Z,17Z)-eicosapentaenoyl-CoA [cytosol] + L-carnitine [cytosol] | several | - | CPT1B | -
(No2) | 0.0057438 prot_Q92523 [extracellular] + pmet_HMR_2720 [cytosol] -> (5Z,8Z,11Z,14Z,17Z)-eicosapentaenoylcarnitine [cytosol] + CoA [cytosol] | several | - | CPT1B | -
(reversible) (No2) | 0.0057438 prot_Q92523 [extracellular] + pmet_HMR_2717_REV [cytosol] -> (8Z,11Z,14Z,17Z)-eicosatetraenoyl-CoA [cytosol] + L-carnitine [cytosol] | several | - | CPT1B | -
(No2) | 0.0057438 prot_Q92523 [extracellular] + pmet_HMR_2717 [cytosol] -> (8Z,11Z,14Z,17Z)-eicosatetraenoylcarnitine [cytosol] + CoA [cytosol] | several | - | CPT1B | -
(reversible) (No2) | 0.0057438 prot_Q92523 [extracellular] + pmet_HMR_2714_REV [cytosol] -> (6Z,9Z,12Z,15Z)-octadecatetraenoyl-CoA [cytosol] + L-carnitine [cytosol] | several | - | CPT1B | -
(No2) | 0.0057438 prot_Q92523 [extracellular] + pmet_HMR_2714 [cytosol] -> (6Z,9Z,12Z,15Z)-octadecatetraenoylcarnitine [cytosol] + CoA [cytosol] | several | - | CPT1B | -
(reversible) (No2) | 0.0057438 prot_Q92523 [extracellular] + pmet_HMR_2708_REV [cytosol] -> (11Z)-docosenoyl-CoA [cytosol] + L-carnitine [cytosol] | several | - | CPT1B | -
(No2) | 0.0057438 prot_Q92523 [extracellular] + pmet_HMR_2708 [cytosol] -> CoA [cytosol] + docosenoylcarnitine(11) [cytosol] | several | - | CPT1B | -
(reversible) (No2) | 0.0057438 prot_Q92523 [extracellular] + pmet_HMR_2705_REV [cytosol] -> (13Z)-docosenoyl-CoA [cytosol] + L-carnitine [cytosol] | several | - | CPT1B | -
(No2) | 0.0057438 prot_Q92523 [extracellular] + pmet_HMR_2705 [cytosol] -> CoA [cytosol] + docosenoylcarnitine [cytosol] | several | - | CPT1B | -
(reversible) (No2) | 0.0057438 prot_Q92523 [extracellular] + pmet_HMR_2693_REV [cytosol] -> (5Z,8Z,11Z)-eicosatrienoyl-CoA [cytosol] + L-carnitine [cytosol] | several | - | CPT1B | -
(No2) | 0.0057438 prot_Q92523 [extracellular] + pmet_HMR_2693 [cytosol] -> (5Z,8Z,11Z)-eicosatrienoylcarnitine [cytosol] + CoA [cytosol] | several | - | CPT1B | -
(reversible) (No2) | 0.0057438 prot_Q92523 [extracellular] + pmet_HMR_2690_REV [cytosol] -> (8Z,11Z)-eicosadienoyl-CoA [cytosol] + L-carnitine [cytosol] | several | - | CPT1B | -
(No2) | 0.0057438 prot_Q92523 [extracellular] + pmet_HMR_2690 [cytosol] -> (8Z,11Z)-eicosadienoylcarnitine [cytosol] + CoA [cytosol] | several | - | CPT1B | -
(reversible) (No2) | 0.0057438 prot_Q92523 [extracellular] + pmet_HMR_2687_REV [cytosol] -> 9-eicosenoyl-CoA [cytosol] + L-carnitine [cytosol] | several | - | CPT1B | -
(No2) | 0.0057438 prot_Q92523 [extracellular] + pmet_HMR_2687 [cytosol] -> CoA [cytosol] + eicosenoylcarnitine(11) [cytosol] | several | - | CPT1B | -
(reversible) (No2) | 0.0057438 prot_Q92523 [extracellular] + pmet_HMR_2684_REV [cytosol] -> (11Z)-eicosenoyl-CoA [cytosol] + L-carnitine [cytosol] | several | - | CPT1B | -
(No2) | 0.0057438 prot_Q92523 [extracellular] + pmet_HMR_2684 [cytosol] -> CoA [cytosol] + eicosenoylcarnitine(9) [cytosol] | several | - | CPT1B | -
(reversible) (No2) | 0.0057438 prot_Q92523 [extracellular] + pmet_HMR_2681_REV [cytosol] -> (13Z)-eicosenoyl-CoA [cytosol] + L-carnitine [cytosol] | several | - | CPT1B | -
(No2) | 0.0057438 prot_Q92523 [extracellular] + pmet_HMR_2681 [cytosol] -> CoA [cytosol] + eicosenoylcarnitine(7) [cytosol] | several | - | CPT1B | -
(reversible) (No2) | 0.0057438 prot_Q92523 [extracellular] + pmet_HMR_2672_REV [cytosol] -> (6Z,9Z)-octadecadienoyl-CoA [cytosol] + L-carnitine [cytosol] | several | - | CPT1B | -
(No2) | 0.0057438 prot_Q92523 [extracellular] + pmet_HMR_2672 [cytosol] -> (6Z,9Z)-octadecadienoylcarnitine [cytosol] + CoA [cytosol] | several | - | CPT1B | -
(reversible) (No2) | 0.0057438 prot_Q92523 [extracellular] + pmet_HMR_2669_REV [cytosol] -> (7Z)-octadecenoyl-CoA [cytosol] + L-carnitine [cytosol] | several | - | CPT1B | -
(No2) | 0.0057438 prot_Q92523 [extracellular] + pmet_HMR_2669 [cytosol] -> CoA [cytosol] + octadecenoylcarnitine(11) [cytosol] | several | - | CPT1B | -
(reversible) (No2) | 0.0057438 prot_Q92523 [extracellular] + pmet_HMR_2666_REV [cytosol] -> (9E)-octadecenoyl-CoA [cytosol] + L-carnitine [cytosol] | several | - | CPT1B | -
(No2) | 0.0057438 prot_Q92523 [extracellular] + pmet_HMR_2666 [cytosol] -> (9E)-octadecenoylcarnitine [cytosol] + CoA [cytosol] | several | - | CPT1B | -
(reversible) (No2) | 0.0057438 prot_Q92523 [extracellular] + pmet_HMR_2657_REV [cytosol] -> (13Z)-octadecenoyl-CoA [cytosol] + L-carnitine [cytosol] | several | - | CPT1B | -
(No2) | 0.0057438 prot_Q92523 [extracellular] + pmet_HMR_2657 [cytosol] -> CoA [cytosol] + octadecenoylcarnitine(5) [cytosol] | several | - | CPT1B | -
(reversible) (No2) | 0.0057438 prot_Q92523 [extracellular] + pmet_HMR_2651_REV [cytosol] -> 9-heptadecenoyl-CoA [cytosol] + L-carnitine [cytosol] | several | - | CPT1B | -
(No2) | 0.0057438 prot_Q92523 [extracellular] + pmet_HMR_2651 [cytosol] -> CoA [cytosol] + heptadecenoylcarnitine(8) [cytosol] | several | - | CPT1B | -
(reversible) (No2) | 0.0057438 prot_Q92523 [extracellular] + pmet_HMR_2648_REV [cytosol] -> (10Z)-heptadecenoyl-CoA [cytosol] + L-carnitine [cytosol] | several | - | CPT1B | -
(No2) | 0.0057438 prot_Q92523 [extracellular] + pmet_HMR_2648 [cytosol] -> CoA [cytosol] + heptadecenoylcarnitine(7) [cytosol] | several | - | CPT1B | -
(reversible) (No2) | 0.0057438 prot_Q92523 [extracellular] + pmet_HMR_2633_REV [cytosol] -> 7-hexadecenoyl-CoA [cytosol] + L-carnitine [cytosol] | several | - | CPT1B | -
(No2) | 0.0057438 prot_Q92523 [extracellular] + pmet_HMR_2633 [cytosol] -> CoA [cytosol] + hexadecenoylcarnitine(9) [cytosol] | several | - | CPT1B | -
(reversible) (No2) | 0.0057438 prot_Q92523 [extracellular] + pmet_HMR_2620_REV [cytosol] -> 5-tetradecenoyl-CoA [cytosol] + L-carnitine [cytosol] | several | - | CPT1B | -
(No2) | 0.0057438 prot_Q92523 [extracellular] + pmet_HMR_2620 [cytosol] -> CoA [cytosol] + tetradecenoylcarnitine(9) [cytosol] | several | - | CPT1B | -
(reversible) (No2) | 0.0057438 prot_Q92523 [extracellular] + pmet_HMR_2614_REV [cytosol] -> (7Z)-tetradecenoyl-CoA [cytosol] + L-carnitine [cytosol] | several | - | CPT1B | -
(No2) | 0.0057438 prot_Q92523 [extracellular] + pmet_HMR_2614 [cytosol] -> CoA [cytosol] + tetradecenoylcarnitine(7) [cytosol] | several | - | CPT1B | -
(reversible) (No2) | 0.0057438 prot_Q92523 [extracellular] + pmet_HMR_2611_REV [cytosol] -> (9E)-tetradecenoyl-CoA [cytosol] + L-carnitine [cytosol] | several | - | CPT1B | -
(No2) | 0.0057438 prot_Q92523 [extracellular] + pmet_HMR_2611 [cytosol] -> CoA [cytosol] + tetradecenoylcarnitine(5) [cytosol] | several | - | CPT1B | -
(reversible) (No2) | 0.0057438 prot_Q92523 [extracellular] + pmet_HMR_0159_REV [cytosol] -> butyryl-CoA [cytosol] + L-carnitine [cytosol] | several | - | CPT1B | -
(No2) | pmet_HMR_0159 [cytosol] + 0.0057438 prot_Q92523 [extracellular] -> CoA [cytosol] + O-butanoylcarnitine [cytosol] | several | - | CPT1B | -

Subsystem: Carnitine shuttle (cytosolic)